A KEGG organism pathway
Organism: Pseudalkalibacillus nanhaiensis (Prokaryotes > Bacteria > Bacilli > Pseudalkalibacillus)
The steps and any description are KEGG's general ones. This genome's genes are matched to them by orthology.
Only part of this genome's gene assignments is listed here. (part 1 of 2)

Reaction sequence 1:
1) Pyruvate <=> (S)-2-Acetolactate. (S)-2-Acetolactate + CO2 <=> 2 Pyruvate (R00226, EC 2.2.1.6). Catalysed by acetolactate synthase I/III small subunit: ilvN (V1497_01620).
2) (S)-2-Acetolactate <=> 3-Hydroxy-3-methyl-2-oxobutanoic acid (R05071, EC 1.1.1.86). Catalysed by ketol-acid reductoisomerase: ilvC (V1497_01625).
3) 3-Hydroxy-3-methyl-2-oxobutanoic acid <=> (R)-2,3-Dihydroxy-3-methylbutanoate. (R)-2,3-Dihydroxy-3-methylbutanoate + NADP+ <=> 3-Hydroxy-3-methyl-2-oxobutanoic acid + NADPH + H+ (R04440, EC 1.1.1.86). Catalysed by ketol-acid reductoisomerase: ilvC.
- Alternative to steps 2-3: (S)-2-Acetolactate => (R)-2,3-Dihydroxy-3-methylbutanoate. (R)-2,3-Dihydroxy-3-methylbutanoate + NADP+ <=> (S)-2-Acetolactate + NADPH + H+ (R04439, EC 1.1.1.86). Catalysed by ketol-acid reductoisomerase: ilvC.
4) (R)-2,3-Dihydroxy-3-methylbutanoate <=> 3-Methyl-2-oxobutanoic acid. (R)-2,3-Dihydroxy-3-methylbutanoate <=> 3-Methyl-2-oxobutanoic acid + H2O (R04441, EC 4.2.1.9). Catalysed by dihydroxy-acid dehydratase: ilvD (V1497_01610).
5) 3-Methyl-2-oxobutanoic acid <=> L-Valine. L-Valine + 2-Oxoglutarate <=> 3-Methyl-2-oxobutanoic acid + L-Glutamate (R01214, EC 2.6.1.42). Catalysed by branched-chain amino acid aminotransferase: ilvE (V1497_01605).
6) New starting compound: 2-Oxobutanoate <=> (S)-2-Aceto-2-hydroxybutanoate. Pyruvate + 2-Oxobutanoate <=> (S)-2-Aceto-2-hydroxybutanoate + CO2 (R08648, EC 2.2.1.6). Catalysed by acetolactate synthase I/III small subunit: ilvN.
7) (S)-2-Aceto-2-hydroxybutanoate <=> (R)-3-Hydroxy-3-methyl-2-oxopentanoate (R05069, EC 1.1.1.86). Catalysed by ketol-acid reductoisomerase: ilvC.
8) (R)-3-Hydroxy-3-methyl-2-oxopentanoate <=> (R)-2,3-Dihydroxy-3-methylpentanoate. (R)-2,3-Dihydroxy-3-methylpentanoate + NADP+ <=> (R)-3-Hydroxy-3-methyl-2-oxopentanoate + NADPH + H+ (R05068, EC 1.1.1.86). Catalysed by ketol-acid reductoisomerase: ilvC.
9) (R)-2,3-Dihydroxy-3-methylpentanoate <=> (S)-3-Methyl-2-oxopentanoic acid. (R)-2,3-Dihydroxy-3-methylpentanoate <=> (S)-3-Methyl-2-oxopentanoic acid + H2O (R05070, EC 4.2.1.9). Catalysed by dihydroxy-acid dehydratase: ilvD.
10) (S)-3-Methyl-2-oxopentanoic acid <=> L-Isoleucine. L-Isoleucine + 2-Oxoglutarate <=> (S)-3-Methyl-2-oxopentanoic acid + L-Glutamate (R02199, EC 2.6.1.42). Catalysed by branched-chain amino acid aminotransferase: ilvE.

Reaction sequence 2 (genes listed for only part of it):
1) 5-Phospho-alpha-D-ribose 1-diphosphate <=> 1-(5-Phospho-D-ribosyl)-ATP. 1-(5-Phospho-D-ribosyl)-ATP + Diphosphate <=> ATP + 5-Phospho-alpha-D-ribose 1-diphosphate (R01071, EC 2.4.2.17). Catalysed by ATP phosphoribosyltransferase: hisG (V1497_16365); ATP phosphoribosyltransferase regulatory subunit: V1497_16370.
2) 1-(5-Phospho-D-ribosyl)-ATP <=> Phosphoribosyl-AMP. 1-(5-Phospho-D-ribosyl)-ATP + H2O <=> Phosphoribosyl-AMP + Diphosphate (R04035, EC 3.6.1.31). Catalysed by phosphoribosyl-AMP cyclohydrolase / phosphoribosyl-ATP pyrophosphohydrolase: hisIE (V1497_16335).
3) Phosphoribosyl-AMP <=> 5-(5-Phospho-D-ribosylaminoformimino)-1-(5-phosphoribosyl)-imidazole-4-carboxamide. Phosphoribosyl-AMP + H2O <=> 5-(5-Phospho-D-ribosylaminoformimino)-1-(5-phosphoribosyl)-imidazole-4-carboxamide (R04037, EC 3.5.4.19). Catalysed by phosphoribosyl-AMP cyclohydrolase / phosphoribosyl-ATP pyrophosphohydrolase: hisIE.
4) 5-(5-Phospho-D-ribosylaminoformimino)-1-(5-phosphoribosyl)-imidazole-4-carboxamide <=> N-(5'-Phospho-D-1'-ribulosylformimino)-5-amino-1-(5''-phospho-D-ribosyl)-4-imidazolecarboxamide. Reaction R04640.
5) N-(5'-Phospho-D-1'-ribulosylformimino)-5-amino-1-(5''-phospho-D-ribosyl)-4-imidazolecarboxamide <=> D-erythro-1-(Imidazol-4-yl)glycerol 3-phosphate. N-(5'-Phospho-D-1'-ribulosylformimino)-5-amino-1-(5''-phospho-D-ribosyl)-4-imidazolecarboxamide + L-Glutamine <=> D-erythro-1-(Imidazol-4-yl)glycerol 3-phosphate + 1-(5'-Phosphoribosyl)-5-amino-4-imidazolecarboxamide + L-Glutamate (R04558, EC 4.3.2.10). Catalysed by imidazole glycerol-phosphate synthase subunit HisF: hisF (V1497_16340); imidazole glycerol-phosphate synthase subunit HisH: hisH (V1497_16350).
6) D-erythro-1-(Imidazol-4-yl)glycerol 3-phosphate <=> 3-(Imidazol-4-yl)-2-oxopropyl phosphate. Reaction R03457.
7) 3-(Imidazol-4-yl)-2-oxopropyl phosphate <=> L-Histidinol phosphate. L-Histidinol phosphate + 2-Oxoglutarate <=> 3-(Imidazol-4-yl)-2-oxopropyl phosphate + L-Glutamate (R03243, EC 2.6.1.9). Catalysed by histidinol-phosphate aminotransferase: hisC (V1497_00100), hisC (V1497_10810).
8) L-Histidinol phosphate <=> L-Histidinol. L-Histidinol phosphate + H2O <=> L-Histidinol + Orthophosphate (R03013, EC 3.1.3.15). Catalysed by histidinol-phosphatase (PHP family): V1497_11055.
9) L-Histidinol <=> L-Histidinal. L-Histidinol + NAD+ <=> L-Histidinal + NADH + H+ (R03012, EC 1.1.1.23). Catalysed by histidinol dehydrogenase: hisD (V1497_16360).
10) L-Histidinal <=> L-Histidine. L-Histidinal + H2O + NAD+ <=> L-Histidine + NADH + H+ (R01163, EC 1.1.1.23). Catalysed by histidinol dehydrogenase: hisD.

Reaction sequence 3:
1) Acetyl-CoA + Oxaloacetate <=> Citrate. Citrate + CoA <=> Acetyl-CoA + H2O + Oxaloacetate (R00351, EC 2.3.3.5). Catalysed by 2-methylcitrate synthase: citZ (V1497_13870).
2) Citrate <=> cis-Aconitate. Citrate <=> cis-Aconitate + H2O (R01325, EC 4.2.1.3). Catalysed by aconitate hydratase A / 2-methylisocitrate dehydratase: acnA (V1497_09010).
3) cis-Aconitate <=> Isocitrate. Isocitrate <=> cis-Aconitate + H2O (R01900, EC 4.2.1.3). Catalysed by aconitate hydratase A / 2-methylisocitrate dehydratase: acnA.
4) Isocitrate <=> Glyoxylate. Isocitrate <=> Succinate + Glyoxylate (R00479, EC 4.1.3.1). Catalysed by isocitrate/methylisocitrate lyase: aceA (V1497_18415).
5) Acetyl-CoA + Glyoxylate <=> (S)-Malate. (S)-Malate + CoA <=> Acetyl-CoA + H2O + Glyoxylate (R00472, EC 2.3.3.9). Catalysed by malate synthase: aceB (V1497_18420).
6) (S)-Malate <=> Oxaloacetate. (S)-Malate + NAD+ <=> Oxaloacetate + NADH + H+ (R00342, EC 1.1.1.37). Catalysed by malate dehydrogenase: mdh (V1497_05680), mdh (V1497_13860).

Reaction sequence 4 (genes listed for only part of it):
1) D-Glyceraldehyde 3-phosphate + Pyruvate <=> 1-Deoxy-D-xylulose 5-phosphate. Pyruvate + D-Glyceraldehyde 3-phosphate <=> 1-Deoxy-D-xylulose 5-phosphate + CO2 (R05636, EC 2.2.1.7). Catalysed by 1-deoxy-D-xylulose-5-phosphate synthase: dxs (V1497_11705).
2) 1-Deoxy-D-xylulose 5-phosphate <=> 2-C-Methyl-D-erythritol 4-phosphate. Reaction R05688.
3) 2-C-Methyl-D-erythritol 4-phosphate <=> 4-(Cytidine 5'-diphospho)-2-C-methyl-D-erythritol. Reaction R05633.
4) 4-(Cytidine 5'-diphospho)-2-C-methyl-D-erythritol <=> 2-Phospho-4-(cytidine 5'-diphospho)-2-C-methyl-D-erythritol. 4-(Cytidine 5'-diphospho)-2-C-methyl-D-erythritol + ATP <=> 2-Phospho-4-(cytidine 5'-diphospho)-2-C-methyl-D-erythritol + ADP (R05634, EC 2.7.1.148). Catalysed by 4-diphosphocytidyl-2-C-methyl-D-erythritol kinase: ispE (V1497_00310).
5) 2-Phospho-4-(cytidine 5'-diphospho)-2-C-methyl-D-erythritol <=> 2-C-Methyl-D-erythritol 2,4-cyclodiphosphate. 2-Phospho-4-(cytidine 5'-diphospho)-2-C-methyl-D-erythritol <=> 2-C-Methyl-D-erythritol 2,4-cyclodiphosphate + CMP (R05637, EC 4.6.1.12). Catalysed by 2-C-methyl-D-erythritol 2,4-cyclodiphosphate synthase: ispF (V1497_00645).
6) 2-C-Methyl-D-erythritol 2,4-cyclodiphosphate <=> 1-Hydroxy-2-methyl-2-butenyl 4-diphosphate. 2-C-Methyl-D-erythritol 2,4-cyclodiphosphate + 2 Reduced ferredoxin <=> 1-Hydroxy-2-methyl-2-butenyl 4-diphosphate + H2O + 2 Oxidized ferredoxin (R08689, EC 1.17.7.1). Catalysed by (E)-4-hydroxy-3-methylbut-2-enyl-diphosphate synthase: ispG (V1497_12345). Alternatively: 1-Hydroxy-2-methyl-2-butenyl 4-diphosphate + H2O + Oxidized flavodoxin <=> 2-C-Methyl-D-erythritol 2,4-cyclodiphosphate + Reduced flavodoxin (R10859, EC 1.17.7.3). Catalysed by (E)-4-hydroxy-3-methylbut-2-enyl-diphosphate synthase: ispG.
7) 1-Hydroxy-2-methyl-2-butenyl 4-diphosphate <=> Isopentenyl diphosphate. Reaction R05884.
8) Isopentenyl diphosphate <=> Dimethylallyl diphosphate (R01123, EC 5.3.3.2). Catalysed by isopentenyl-diphosphate Delta-isomerase: fni (V1497_14835).

Reaction sequence 5 (genes listed for only part of it):
1) Phosphoenolpyruvate + D-Erythrose 4-phosphate <=> 2-Dehydro-3-deoxy-D-arabino-heptonate 7-phosphate. Reaction R01826.
2) 2-Dehydro-3-deoxy-D-arabino-heptonate 7-phosphate <=> 3-Dehydroquinate. 2-Dehydro-3-deoxy-D-arabino-heptonate 7-phosphate <=> 3-Dehydroquinate + Orthophosphate (R03083, EC 4.2.3.4). Catalysed by 3-dehydroquinate synthase: aroB (V1497_10815).
3) 3-Dehydroquinate <=> 3-Dehydroshikimate. 3-Dehydroquinate <=> 3-Dehydroshikimate + H2O (R03084, EC 4.2.1.10). Catalysed by 3-dehydroquinate dehydratase II: aroQ (V1497_11815).
4) 3-Dehydroshikimate <=> Shikimate. Shikimate + NADP+ <=> 3-Dehydroshikimate + NADPH + H+ (R02413, EC 1.1.1.25). Catalysed by shikimate dehydrogenase: aroE (V1497_12685).
5) Shikimate <=> Shikimate 3-phosphate. Reaction R02412.
6) Shikimate 3-phosphate <=> 5-O-(1-Carboxyvinyl)-3-phosphoshikimate. Phosphoenolpyruvate + Shikimate 3-phosphate <=> Orthophosphate + 5-O-(1-Carboxyvinyl)-3-phosphoshikimate (R03460, EC 2.5.1.19). Catalysed by 3-phosphoshikimate 1-carboxyvinyltransferase: aroA (V1497_10805).
7) 5-O-(1-Carboxyvinyl)-3-phosphoshikimate <=> Chorismate. 5-O-(1-Carboxyvinyl)-3-phosphoshikimate <=> Chorismate + Orthophosphate (R01714, EC 4.2.3.5). Catalysed by chorismate synthase: aroC (V1497_10820).

Reaction sequence 6 (genes listed for only part of it):
1) L-Valine <=> 3-Methyl-2-oxobutanoic acid. Reaction R01214 (ilvE), as in step 5 of reaction sequence 1.
2) 3-Methyl-2-oxobutanoic acid <=> 2-Dehydropantoate. 5,10-Methylenetetrahydrofolate + 3-Methyl-2-oxobutanoic acid + H2O <=> Tetrahydrofolate + 2-Dehydropantoate (R01226, EC 2.1.2.11). Catalysed by 3-methyl-2-oxobutanoate hydroxymethyltransferase: panB (V1497_10710).
3) 2-Dehydropantoate <=> (R)-Pantoate. Reaction R02472.
4) New starting compound: L-Aspartate <=> beta-Alanine. L-Aspartate <=> beta-Alanine + CO2 (R00489, EC 4.1.1.11). Catalysed by aspartate 1-decarboxylase: panD (V1497_10700).
5) (R)-Pantoate + beta-Alanine <=> Pantothenate. ATP + (R)-Pantoate + beta-Alanine <=> AMP + Diphosphate + Pantothenate (R02473, EC 6.3.2.1). Catalysed by pantoate--beta-alanine ligase: panC (V1497_10705).

Reaction sequence 7 (genes listed for only part of it):
1) Chorismate <=> Anthranilate. Chorismate + Ammonia <=> Anthranilate + Pyruvate + H2O (R00985, EC 4.1.3.27). Catalysed by anthranilate synthase: V1497_10060. Alternatively: Chorismate + L-Glutamine <=> Anthranilate + Pyruvate + L-Glutamate (R00986, EC 4.1.3.27). Catalysed by anthranilate synthase: V1497_10060.
2) Anthranilate <=> N-(5-Phospho-D-ribosyl)anthranilate. Reaction R01073.
3) N-(5-Phospho-D-ribosyl)anthranilate <=> 1-(2-Carboxyphenylamino)-1-deoxy-D-ribulose 5-phosphate. Reaction R03509.
4) 1-(2-Carboxyphenylamino)-1-deoxy-D-ribulose 5-phosphate <=> Indoleglycerol phosphate. Reaction R03508.
5) Indoleglycerol phosphate <=> L-Tryptophan. L-Serine + Indoleglycerol phosphate <=> L-Tryptophan + D-Glyceraldehyde 3-phosphate + H2O (R02722, EC 4.2.1.20). Catalysed by tryptophan synthase alpha chain: trpA (V1497_10050); tryptophan synthase beta chain: trpB (V1497_10045).

Reaction sequence 8 (genes listed for only part of it):
1) 3-Methyl-2-oxobutanoic acid + Acetyl-CoA <=> alpha-Isopropylmalate. Reaction R01213.
2) alpha-Isopropylmalate <=> (2R,3S)-3-Isopropylmalate. alpha-Isopropylmalate <=> 2-Isopropylmaleate + H2O (R03968, EC 4.2.1.33). Catalysed by 3-isopropylmalate/(R)-2-methylmalate dehydratase large subunit: leuC (V1497_01640); 3-isopropylmalate/(R)-2-methylmalate dehydratase small subunit: leuD (V1497_01645). Then: (2R,3S)-3-Isopropylmalate <=> 2-Isopropylmaleate + H2O (R04001, EC 4.2.1.33). Catalysed by 3-isopropylmalate/(R)-2-methylmalate dehydratase large subunit: leuC; 3-isopropylmalate/(R)-2-methylmalate dehydratase small subunit: leuD.
3) (2R,3S)-3-Isopropylmalate => 4-Methyl-2-oxopentanoate. (2R,3S)-3-Isopropylmalate + NAD+ <=> (2S)-2-Isopropyl-3-oxosuccinate + NADH + H+ (R04426, EC 1.1.1.85). Catalysed by 3-isopropylmalate dehydrogenase: leuB (V1497_01635). Then: 4-Methyl-2-oxopentanoate + CO2 <=> (2S)-2-Isopropyl-3-oxosuccinate (R01652). Non-enzymatic.

Reaction sequence 9:
1) L-Serine <=> O-Acetyl-L-serine. L-Serine + Acetyl-CoA <=> O-Acetyl-L-serine + CoA (R00586, EC 2.3.1.30). Catalysed by serine O-acetyltransferase: epsC (V1497_00655).
2) O-Acetyl-L-serine + Hydrogen sulfide <=> L-Cysteine. O-Acetyl-L-serine + Hydrogen sulfide <=> L-Cysteine + Acetate (R00897, EC 2.5.1.47). Catalysed by cysteine synthase: cysK (V1497_00465), cysK (V1497_14355).

Reaction sequence 10 (genes listed for only part of it):
1) L-Glutamate <=> L-Glutamyl-tRNA(Glu). Reaction R05578.
2) L-Glutamyl-tRNA(Glu) <=> (S)-4-Amino-5-oxopentanoate. L-Glutamyl-tRNA(Glu) + NADPH + H+ <=> (S)-4-Amino-5-oxopentanoate + tRNA(Glu) + NADP+ (R04109, EC 1.2.1.70). Catalysed by glutamyl-tRNA reductase: hemA (V1497_13470).
3) (S)-4-Amino-5-oxopentanoate <=> 5-Aminolevulinate. Reaction R02272.
4) 5-Aminolevulinate <=> Porphobilinogen. 2 5-Aminolevulinate <=> Porphobilinogen + 2 H2O (R00036, EC 4.2.1.24). Catalysed by porphobilinogen synthase: hemB (V1497_13450).
5) Porphobilinogen <=> Hydroxymethylbilane. 4 Porphobilinogen + H2O <=> Hydroxymethylbilane + 4 Ammonia (R00084, EC 2.5.1.61). Catalysed by hydroxymethylbilane synthase: hemC (V1497_13460).
6) Hydroxymethylbilane <=> Uroporphyrinogen III. Reaction R03165.
7) Uroporphyrinogen III <=> Coproporphyrinogen III. Uroporphyrinogen III <=> Coproporphyrinogen III + 4 CO2 (R03197, EC 4.1.1.37). Catalysed by uroporphyrinogen decarboxylase: hemE (V1497_03630).
8) Coproporphyrinogen III <=> Protoporphyrinogen IX. Coproporphyrinogen III + Oxygen <=> Protoporphyrinogen IX + 2 CO2 + 2 H2O (R03220, EC 1.3.3.3). Catalysed by coproporphyrinogen III oxidase: hemF (V1497_18335). Alternatively: Coproporphyrinogen III + 2 S-Adenosyl-L-methionine <=> Protoporphyrinogen IX + 2 CO2 + 2 L-Methionine + 2 5'-Deoxyadenosine (R06895, EC 1.3.98.3). Catalysed by oxygen-independent coproporphyrinogen III oxidase: hemW (V1497_12605).
9) Protoporphyrinogen IX <=> Protoporphyrin. Protoporphyrinogen IX + 3 Oxygen <=> Protoporphyrin + 3 Hydrogen peroxide (R03222, EC 1.3.3.4). Catalysed by protoporphyrinogen/coproporphyrinogen III oxidase: hemY (V1497_03640).
10) Protoporphyrin <=> Heme. Protoporphyrin + Fe2+ <=> Heme + 2 H+ (R00310, EC 4.98.1.1). Catalysed by protoporphyrin/coproporphyrin ferrochelatase: hemH (V1497_03635).

Reaction sequence 11 (genes listed for only part of it):
1) L-Aspartate <=> 4-Phospho-L-aspartate. ATP + L-Aspartate <=> ADP + 4-Phospho-L-aspartate (R00480, EC 2.7.2.4). Catalysed by aspartate kinase: dapG (V1497_08560).
2) 4-Phospho-L-aspartate <=> L-Aspartate 4-semialdehyde. L-Aspartate 4-semialdehyde + Orthophosphate + NADP+ <=> 4-Phospho-L-aspartate + NADPH + H+ (R02291, EC 1.2.1.11). Catalysed by aspartate-semialdehyde dehydrogenase: asd (V1497_08555).
3) L-Aspartate 4-semialdehyde <=> (2S,4S)-4-Hydroxy-2,3,4,5-tetrahydrodipicolinate. L-Aspartate 4-semialdehyde + Pyruvate <=> (2S,4S)-4-Hydroxy-2,3,4,5-tetrahydrodipicolinate + H2O (R10147, EC 4.3.3.7). Catalysed by 4-hydroxy-tetrahydrodipicolinate synthase: hpaI (V1497_06475), dapA (V1497_08565).
4) (2S,4S)-4-Hydroxy-2,3,4,5-tetrahydrodipicolinate <=> 2,3,4,5-Tetrahydrodipicolinate. 2,3,4,5-Tetrahydrodipicolinate + NAD+ + H2O <=> (2S,4S)-4-Hydroxy-2,3,4,5-tetrahydrodipicolinate + NADH + H+ (R04198, EC 1.17.1.8). Catalysed by 4-hydroxy-tetrahydrodipicolinate reductase: dapB (V1497_10740). Alternatively: 2,3,4,5-Tetrahydrodipicolinate + NADP+ + H2O <=> (2S,4S)-4-Hydroxy-2,3,4,5-tetrahydrodipicolinate + NADPH + H+ (R04199, EC 1.17.1.8). Catalysed by 4-hydroxy-tetrahydrodipicolinate reductase: dapB.
5) 2,3,4,5-Tetrahydrodipicolinate <=> LL-2,6-Diaminoheptanedioate. Reaction R07613.
6) LL-2,6-Diaminoheptanedioate <=> meso-2,6-Diaminoheptanedioate (R02735, EC 5.1.1.7). Catalysed by diaminopimelate epimerase: dapF (V1497_15230).
7) meso-2,6-Diaminoheptanedioate <=> L-Lysine. meso-2,6-Diaminoheptanedioate <=> L-Lysine + CO2 (R00451, EC 4.1.1.20). Catalysed by diaminopimelate decarboxylase: lysA (V1497_11170).

Reaction sequence 12 (genes listed for only part of it):
1) Ammonia <=> L-Glutamine. ATP + L-Glutamate + Ammonia <=> ADP + Orthophosphate + L-Glutamine (R00253, EC 6.3.1.2). Catalysed by glutamine synthetase: glnA (V1497_08790).
2) L-Glutamine <=> Carbamoyl phosphate. 2 ATP + L-Glutamine + HCO3- + H2O <=> 2 ADP + Orthophosphate + L-Glutamate + Carbamoyl phosphate (R00575, EC 6.3.5.5). Catalysed by carbamoyl-phosphate synthase large subunit: carB (V1497_07940).
3) Carbamoyl phosphate <=> L-Citrulline. Carbamoyl phosphate + L-Ornithine <=> Orthophosphate + L-Citrulline (R01398, EC 2.1.3.3). Catalysed by ornithine carbamoyltransferase: argF (V1497_05580).
4) L-Citrulline <=> N-(L-Arginino)succinate. Reaction R01954.
5) N-(L-Arginino)succinate <=> L-Arginine. N-(L-Arginino)succinate <=> Fumarate + L-Arginine (R01086, EC 4.3.2.1). Catalysed by argininosuccinate lyase: argH (V1497_01170), argH (V1497_16940).
6) L-Arginine <=> CO2 + Ammonia. Reaction R13308.

Further reactions:
- Acetyl-CoA <=> Acetoacetyl-CoA. 2 Acetyl-CoA <=> CoA + Acetoacetyl-CoA (R00238, EC 2.3.1.9). Catalysed by acetyl-CoA C-acetyltransferase: V1497_11315.
- Isochorismate <=> 2-Succinyl-5-enolpyruvyl-6-hydroxy-3-cyclohexene-1-carboxylate. Isochorismate + 2-Oxoglutarate <=> 2-Succinyl-5-enolpyruvyl-6-hydroxy-3-cyclohexene-1-carboxylate + CO2 (R08165, EC 2.2.1.9). Catalysed by 2-succinyl-5-enolpyruvyl-6-hydroxy-3-cyclohexene-1-carboxylate synthase: menD (V1497_14610).
- (1R,6R)-6-Hydroxy-2-succinylcyclohexa-2,4-diene-1-carboxylate <=> 2-Succinylbenzoate. 2-Succinylbenzoate + H2O <=> (1R,6R)-6-Hydroxy-2-succinylcyclohexa-2,4-diene-1-carboxylate (R04031, EC 4.2.1.113). Catalysed by o-succinylbenzoate synthase: menC (V1497_14590).
- 2-Succinylbenzoyl-CoA <=> 1,4-Dihydroxy-2-naphthoyl-CoA. 2-Succinylbenzoyl-CoA <=> 1,4-Dihydroxy-2-naphthoyl-CoA + H2O (R07263, EC 4.1.3.36). Catalysed by naphthoate synthase: menB (V1497_14600).
- 1,4-Dihydroxy-2-naphthoyl-CoA <=> 1,4-Dihydroxy-2-naphthoate. 1,4-Dihydroxy-2-naphthoyl-CoA + H2O <=> 1,4-Dihydroxy-2-naphthoate + CoA (R07262, EC 3.1.2.28). Catalysed by 1,4-dihydroxy-2-naphthoyl-CoA hydrolase: V1497_14625.
- Glycine <=> L-Serine. 5,10-Methylenetetrahydrofolate + Glycine + H2O <=> Tetrahydrofolate + L-Serine (R00945, EC 2.1.2.1). Catalysed by glycine hydroxymethyltransferase: glyA (V1497_17710).
- Glycine <=> Ammonia. Glycine + Tetrahydrofolate + NAD+ <=> 5,10-Methylenetetrahydrofolate + Ammonia + CO2 + NADH + H+ (R01221, EC 1.4.1.27). Catalysed by glycine cleavage system P protein (glycine dehydrogenase) subunit 1: gcvPA (V1497_11905); dihydrolipoyl dehydrogenase: lpdA (V1497_03920), lpdA (V1497_07440), lpdA (V1497_11645); glycine cleavage system T protein (aminomethyltransferase): gcvT (V1497_11910); glycine cleavage system H protein: gcvH (V1497_15475).
- 2,5-Diamino-6-(5-phospho-D-ribosylamino)pyrimidin-4(3H)-one <=> 5-Amino-6-(5'-phosphoribosylamino)uracil. 2,5-Diamino-6-(5-phospho-D-ribosylamino)pyrimidin-4(3H)-one + H2O <=> 5-Amino-6-(5'-phosphoribosylamino)uracil + Ammonia (R03459, EC 3.5.4.26). Catalysed by diaminohydroxyphosphoribosylaminopyrimidine deaminase / 5-amino-6-(5-phosphoribosylamino)uracil reductase: ribD (V1497_11160).
- 5-Amino-6-(5'-phosphoribosylamino)uracil <=> 5-Amino-6-(5'-phospho-D-ribitylamino)uracil. 5-Amino-6-(5'-phospho-D-ribitylamino)uracil + NADP+ <=> 5-Amino-6-(5'-phosphoribosylamino)uracil + NADPH + H+ (R03458, EC 1.1.1.193). Catalysed by diaminohydroxyphosphoribosylaminopyrimidine deaminase / 5-amino-6-(5-phosphoribosylamino)uracil reductase: ribD.

This pathway is Biosynthesis of secondary metabolites - Pseudalkalibacillus nanhaiensis.
KEGG pathway pnh01110
Class: Pathway map
